# Biosynthesis of amino acids - Brucella microti
KEGG pathway bmr01230
Organism: Brucella microti (Prokaryotes > Bacteria > Alphaproteobacteria > Brucella)
The steps and any description are KEGG's general ones. This genome's genes are matched to them by orthology.
Class: Pathway map

Valine/isoleucine biosynthesis, pyruvate => valine / 2-oxobutanoate => isoleucine (module M00019, complete in this genome)
1) Pyruvate => (S)-2-Acetolactate. (S)-2-Acetolactate + CO2 <=> 2 Pyruvate (R00226, EC 2.2.1.6). Catalysed by acetolactate synthase I/II/III large subunit: ilvB (BMI_I1400), BMI_II939; acetolactate synthase I/III small subunit: ilvN (BMI_I1399).
2) (S)-2-Acetolactate <=> 3-Hydroxy-3-methyl-2-oxobutanoic acid (R05071, EC 1.1.1.86). Catalysed by ketol-acid reductoisomerase: ilvC (BMI_I1390).
3) 3-Hydroxy-3-methyl-2-oxobutanoic acid => (R)-2,3-Dihydroxy-3-methylbutanoate. (R)-2,3-Dihydroxy-3-methylbutanoate + NADP+ <=> 3-Hydroxy-3-methyl-2-oxobutanoic acid + NADPH + H+ (R04440, EC 1.1.1.86). Catalysed by ketol-acid reductoisomerase: ilvC.
Alternative to steps 2-3: (S)-2-Acetolactate => (R)-2,3-Dihydroxy-3-methylbutanoate. (R)-2,3-Dihydroxy-3-methylbutanoate + NADP+ <=> (S)-2-Acetolactate + NADPH + H+ (R04439, EC 1.1.1.86). Catalysed by ketol-acid reductoisomerase: ilvC.
4) (R)-2,3-Dihydroxy-3-methylbutanoate => 3-Methyl-2-oxobutanoic acid. (R)-2,3-Dihydroxy-3-methylbutanoate <=> 3-Methyl-2-oxobutanoic acid + H2O (R04441, EC 4.2.1.9). Catalysed by dihydroxy-acid dehydratase: ilvD (BMI_I102).
5) 3-Methyl-2-oxobutanoic acid <=> L-Valine. L-Valine + 2-Oxoglutarate <=> 3-Methyl-2-oxobutanoic acid + L-Glutamate (R01214, EC 2.6.1.42). Catalysed by branched-chain amino acid aminotransferase: BMI_II664.
6) New starting compound: 2-Oxobutanoate => (S)-2-Aceto-2-hydroxybutanoate. Pyruvate + 2-Oxobutanoate <=> (S)-2-Aceto-2-hydroxybutanoate + CO2 (R08648, EC 2.2.1.6). Catalysed by acetolactate synthase I/II/III large subunit: ilvB, BMI_II939; acetolactate synthase I/III small subunit: ilvN.
7) (S)-2-Aceto-2-hydroxybutanoate <=> (R)-3-Hydroxy-3-methyl-2-oxopentanoate (R05069, EC 1.1.1.86). Catalysed by ketol-acid reductoisomerase: ilvC.
8) (R)-3-Hydroxy-3-methyl-2-oxopentanoate => (R)-2,3-Dihydroxy-3-methylpentanoate. (R)-2,3-Dihydroxy-3-methylpentanoate + NADP+ <=> (R)-3-Hydroxy-3-methyl-2-oxopentanoate + NADPH + H+ (R05068, EC 1.1.1.86). Catalysed by ketol-acid reductoisomerase: ilvC.
9) (R)-2,3-Dihydroxy-3-methylpentanoate => (S)-3-Methyl-2-oxopentanoic acid. (R)-2,3-Dihydroxy-3-methylpentanoate <=> (S)-3-Methyl-2-oxopentanoic acid + H2O (R05070, EC 4.2.1.9). Catalysed by dihydroxy-acid dehydratase: ilvD.
10) (S)-3-Methyl-2-oxopentanoic acid <=> L-Isoleucine. L-Isoleucine + 2-Oxoglutarate <=> (S)-3-Methyl-2-oxopentanoic acid + L-Glutamate (R02199, EC 2.6.1.42). Catalysed by branched-chain amino acid aminotransferase: BMI_II664.

Lysine biosynthesis, succinyl-DAP pathway, aspartate => lysine (module M00016, complete in this genome)
1) L-Aspartate => 4-Phospho-L-aspartate. ATP + L-Aspartate <=> ADP + 4-Phospho-L-aspartate (R00480, EC 2.7.2.4). Catalysed by aspartate kinase: BMI_I1891.
2) 4-Phospho-L-aspartate => L-Aspartate 4-semialdehyde. L-Aspartate 4-semialdehyde + Orthophosphate + NADP+ <=> 4-Phospho-L-aspartate + NADPH + H+ (R02291, EC 1.2.1.11). Catalysed by aspartate-semialdehyde dehydrogenase: asd (BMI_II881).
3) L-Aspartate 4-semialdehyde => (2S,4S)-4-Hydroxy-2,3,4,5-tetrahydrodipicolinate. L-Aspartate 4-semialdehyde + Pyruvate <=> (2S,4S)-4-Hydroxy-2,3,4,5-tetrahydrodipicolinate + H2O (R10147, EC 4.3.3.7). Catalysed by 4-hydroxy-tetrahydrodipicolinate synthase: dapA (BMI_I645), BMI_II403.
4) (2S,4S)-4-Hydroxy-2,3,4,5-tetrahydrodipicolinate => 2,3,4,5-Tetrahydrodipicolinate. 2,3,4,5-Tetrahydrodipicolinate + NAD+ + H2O <=> (2S,4S)-4-Hydroxy-2,3,4,5-tetrahydrodipicolinate + NADH + H+ (R04198, EC 1.17.1.8). Catalysed by 4-hydroxy-tetrahydrodipicolinate reductase: dapB (BMI_II1045). Alternatively: 2,3,4,5-Tetrahydrodipicolinate + NADP+ + H2O <=> (2S,4S)-4-Hydroxy-2,3,4,5-tetrahydrodipicolinate + NADPH + H+ (R04199, EC 1.17.1.8). Catalysed by 4-hydroxy-tetrahydrodipicolinate reductase: dapB.
5) 2,3,4,5-Tetrahydrodipicolinate => N-Succinyl-2-L-amino-6-oxoheptanedioate. Succinyl-CoA + 2,3,4,5-Tetrahydrodipicolinate + H2O <=> CoA + N-Succinyl-2-L-amino-6-oxoheptanedioate (R04365, EC 2.3.1.117). Catalysed by 2,3,4,5-tetrahydropyridine-2,6-dicarboxylate N-succinyltransferase: dapD (BMI_II1022).
6) N-Succinyl-2-L-amino-6-oxoheptanedioate => N-Succinyl-LL-2,6-diaminoheptanedioate. N-Succinyl-LL-2,6-diaminoheptanedioate + 2-Oxoglutarate <=> N-Succinyl-2-L-amino-6-oxoheptanedioate + L-Glutamate (R04475, EC 2.6.1.17). Catalysed by acetylornithine/N-succinyldiaminopimelate aminotransferase: argD (BMI_I307).
7) N-Succinyl-LL-2,6-diaminoheptanedioate => LL-2,6-Diaminoheptanedioate. N-Succinyl-LL-2,6-diaminoheptanedioate + H2O <=> Succinate + LL-2,6-Diaminoheptanedioate (R02734, EC 3.5.1.18). Catalysed by succinyl-diaminopimelate desuccinylase: dapE (BMI_II1025).
8) LL-2,6-Diaminoheptanedioate <=> meso-2,6-Diaminoheptanedioate (R02735, EC 5.1.1.7). Catalysed by diaminopimelate epimerase: dapF (BMI_I1954).
9) meso-2,6-Diaminoheptanedioate => L-Lysine. meso-2,6-Diaminoheptanedioate <=> L-Lysine + CO2 (R00451, EC 4.1.1.20). Catalysed by diaminopimelate decarboxylase: lysA (BMI_I2006).

Histidine biosynthesis, PRPP => histidine (module M00026, complete in this genome)
1) 5-Phospho-alpha-D-ribose 1-diphosphate => 1-(5-Phospho-D-ribosyl)-ATP. 1-(5-Phospho-D-ribosyl)-ATP + Diphosphate <=> ATP + 5-Phospho-alpha-D-ribose 1-diphosphate (R01071, EC 2.4.2.17). Catalysed by ATP phosphoribosyltransferase: hisG (BMI_II186); ATP phosphoribosyltransferase regulatory subunit: BMI_II185.
2) 1-(5-Phospho-D-ribosyl)-ATP => Phosphoribosyl-AMP. 1-(5-Phospho-D-ribosyl)-ATP + H2O <=> Phosphoribosyl-AMP + Diphosphate (R04035, EC 3.6.1.31). Catalysed by phosphoribosyl-ATP pyrophosphohydrolase: hisE (BMI_I2108).
3) Phosphoribosyl-AMP => 5-(5-Phospho-D-ribosylaminoformimino)-1-(5-phosphoribosyl)-imidazole-4-carboxamide. Phosphoribosyl-AMP + H2O <=> 5-(5-Phospho-D-ribosylaminoformimino)-1-(5-phosphoribosyl)-imidazole-4-carboxamide (R04037, EC 3.5.4.19). Catalysed by phosphoribosyl-AMP cyclohydrolase: hisI (BMI_I1083).
4) 5-(5-Phospho-D-ribosylaminoformimino)-1-(5-phosphoribosyl)-imidazole-4-carboxamide <=> N-(5'-Phospho-D-1'-ribulosylformimino)-5-amino-1-(5''-phospho-D-ribosyl)-4-imidazolecarboxamide (R04640, EC 5.3.1.16). Catalysed by phosphoribosylformimino-5-aminoimidazole carboxamide ribotide isomerase: hisA (BMI_I2106).
5) N-(5'-Phospho-D-1'-ribulosylformimino)-5-amino-1-(5''-phospho-D-ribosyl)-4-imidazolecarboxamide => D-erythro-1-(Imidazol-4-yl)glycerol 3-phosphate. N-(5'-Phospho-D-1'-ribulosylformimino)-5-amino-1-(5''-phospho-D-ribosyl)-4-imidazolecarboxamide + L-Glutamine <=> D-erythro-1-(Imidazol-4-yl)glycerol 3-phosphate + 1-(5'-Phosphoribosyl)-5-amino-4-imidazolecarboxamide + L-Glutamate (R04558, EC 4.3.2.10). Catalysed by imidazole glycerol-phosphate synthase subunit HisF: hisF (BMI_I2107); imidazole glycerol-phosphate synthase subunit HisH: hisH (BMI_I2105).
6) D-erythro-1-(Imidazol-4-yl)glycerol 3-phosphate => 3-(Imidazol-4-yl)-2-oxopropyl phosphate. D-erythro-1-(Imidazol-4-yl)glycerol 3-phosphate <=> 3-(Imidazol-4-yl)-2-oxopropyl phosphate + H2O (R03457, EC 4.2.1.19). Catalysed by imidazoleglycerol-phosphate dehydratase: hisB (BMI_I2103).
7) 3-(Imidazol-4-yl)-2-oxopropyl phosphate => L-Histidinol phosphate. L-Histidinol phosphate + 2-Oxoglutarate <=> 3-(Imidazol-4-yl)-2-oxopropyl phosphate + L-Glutamate (R03243, EC 2.6.1.9). Catalysed by histidinol-phosphate aminotransferase: hisC (BMI_I2010), BMI_I634.
8) L-Histidinol phosphate => L-Histidinol. L-Histidinol phosphate + H2O <=> L-Histidinol + Orthophosphate (R03013, EC 3.1.3.15). Catalysed by histidinol-phosphatase: BMI_II47.
9) L-Histidinol => L-Histidinal. L-Histidinol + NAD+ <=> L-Histidinal + NADH + H+ (R03012, EC 1.1.1.23). Catalysed by histidinol dehydrogenase: hisD (BMI_I256).
10) L-Histidinal => L-Histidine. L-Histidinal + H2O + NAD+ <=> L-Histidine + NADH + H+ (R01163, EC 1.1.1.23). Catalysed by histidinol dehydrogenase: hisD.

Shikimate pathway, phosphoenolpyruvate + erythrose-4P => chorismate (module M00022, complete in this genome)
1) Phosphoenolpyruvate + D-Erythrose 4-phosphate => 2-Dehydro-3-deoxy-D-arabino-heptonate 7-phosphate. Phosphoenolpyruvate + D-Erythrose 4-phosphate + H2O <=> 2-Dehydro-3-deoxy-D-arabino-heptonate 7-phosphate + Orthophosphate (R01826, EC 2.5.1.54). Catalysed by 3-deoxy-7-phosphoheptulonate synthase: dhs (BMI_I1015).
2) 2-Dehydro-3-deoxy-D-arabino-heptonate 7-phosphate => 3-Dehydroquinate. 2-Dehydro-3-deoxy-D-arabino-heptonate 7-phosphate <=> 3-Dehydroquinate + Orthophosphate (R03083, EC 4.2.3.4). Catalysed by 3-dehydroquinate synthase: aroB (BMI_I2049).
3) 3-Dehydroquinate => 3-Dehydroshikimate. 3-Dehydroquinate <=> 3-Dehydroshikimate + H2O (R03084, EC 4.2.1.10). Catalysed by 3-dehydroquinate dehydratase II: aroQ (BMI_I907).
4) 3-Dehydroshikimate => Shikimate. Shikimate + NADP+ <=> 3-Dehydroshikimate + NADPH + H+ (R02413, EC 1.1.1.25). Catalysed by shikimate dehydrogenase: aroE (BMI_I2091).
5) Shikimate => Shikimate 3-phosphate. ATP + Shikimate <=> ADP + Shikimate 3-phosphate (R02412, EC 2.7.1.71). Catalysed by shikimate kinase: aroK (BMI_I2050).
6) Shikimate 3-phosphate => 5-O-(1-Carboxyvinyl)-3-phosphoshikimate. Phosphoenolpyruvate + Shikimate 3-phosphate <=> Orthophosphate + 5-O-(1-Carboxyvinyl)-3-phosphoshikimate (R03460, EC 2.5.1.19). Catalysed by 3-phosphoshikimate 1-carboxyvinyltransferase: aroA (BMI_I26).
7) 5-O-(1-Carboxyvinyl)-3-phosphoshikimate => Chorismate. 5-O-(1-Carboxyvinyl)-3-phosphoshikimate <=> Chorismate + Orthophosphate (R01714, EC 4.2.3.5). Catalysed by chorismate synthase: aroC (BMI_I431).

Tryptophan biosynthesis, chorismate => tryptophan (module M00023, complete in this genome)
1) Chorismate => Anthranilate. Chorismate + Ammonia <=> Anthranilate + Pyruvate + H2O (R00985, EC 4.1.3.27). Catalysed by anthranilate synthase: trpE (BMI_I1583). Alternatively: Chorismate + L-Glutamine <=> Anthranilate + Pyruvate + L-Glutamate (R00986, EC 4.1.3.27). Catalysed by anthranilate synthase: trpE.
2) Anthranilate => N-(5-Phospho-D-ribosyl)anthranilate. N-(5-Phospho-D-ribosyl)anthranilate + Diphosphate <=> Anthranilate + 5-Phospho-alpha-D-ribose 1-diphosphate (R01073, EC 2.4.2.18). Catalysed by anthranilate phosphoribosyltransferase: trpD (BMI_I1152).
3) N-(5-Phospho-D-ribosyl)anthranilate <=> 1-(2-Carboxyphenylamino)-1-deoxy-D-ribulose 5-phosphate (R03509, EC 5.3.1.24). Catalysed by phosphoribosylanthranilate isomerase: trpF (BMI_I2133).
4) 1-(2-Carboxyphenylamino)-1-deoxy-D-ribulose 5-phosphate => Indoleglycerol phosphate. 1-(2-Carboxyphenylamino)-1-deoxy-D-ribulose 5-phosphate <=> Indoleglycerol phosphate + CO2 + H2O (R03508, EC 4.1.1.48). Catalysed by indole-3-glycerol phosphate synthase: trpC (BMI_I1153).
5) Indoleglycerol phosphate => L-Tryptophan. L-Serine + Indoleglycerol phosphate <=> L-Tryptophan + D-Glyceraldehyde 3-phosphate + H2O (R02722, EC 4.2.1.20). Catalysed by tryptophan synthase alpha chain: trpA (BMI_I2130); tryptophan synthase beta chain: trpB (BMI_I2132).

Glycolysis, core module involving three-carbon compounds (module M00002, complete in this genome)
1) Glycerone phosphate <=> D-Glyceraldehyde 3-phosphate. D-Glyceraldehyde 3-phosphate <=> Glycerone phosphate (R01015, EC 5.3.1.1). Catalysed by triosephosphate isomerase (TIM): tpiA-1 (BMI_I1150).
2) D-Glyceraldehyde 3-phosphate <=> 3-Phospho-D-glyceroyl phosphate. D-Glyceraldehyde 3-phosphate + Orthophosphate + NAD+ <=> 3-Phospho-D-glyceroyl phosphate + NADH + H+ (R01061, EC 1.2.1.12). Catalysed by glyceraldehyde 3-phosphate dehydrogenase (phosphorylating): gap (BMI_I1747).
3) 3-Phospho-D-glyceroyl phosphate <=> 3-Phospho-D-glycerate. ATP + 3-Phospho-D-glycerate <=> ADP + 3-Phospho-D-glyceroyl phosphate (R01512, EC 2.7.2.3). Catalysed by phosphoglycerate kinase: pgk (BMI_I1748).
4) 3-Phospho-D-glycerate <=> 2-Phospho-D-glycerate. 2-Phospho-D-glycerate <=> 3-Phospho-D-glycerate (R01518, EC 5.4.2.11). Catalysed by 2,3-bisphosphoglycerate-dependent phosphoglycerate mutase: gpm (BMI_II1046).
5) 2-Phospho-D-glycerate <=> Phosphoenolpyruvate. 2-Phospho-D-glycerate <=> Phosphoenolpyruvate + H2O (R00658, EC 4.2.1.11). Catalysed by enolase 1/2/3: eno (BMI_I1144).
6) Phosphoenolpyruvate => Pyruvate. ATP + Pyruvate <=> ADP + Phosphoenolpyruvate (R00200, EC 2.7.1.40). Catalysed by pyruvate kinase: pyk (BMI_I1767).

Threonine biosynthesis, aspartate => homoserine => threonine (module M00018, complete in this genome)
1) L-Aspartate => 4-Phospho-L-aspartate. Reaction R00480 (BMI_I1891), as in step 1 of module M00016.
2) 4-Phospho-L-aspartate => L-Aspartate 4-semialdehyde. Reaction R02291 (asd), as in step 2 of module M00016.
3) L-Aspartate 4-semialdehyde => L-Homoserine. L-Homoserine + NAD+ <=> L-Aspartate 4-semialdehyde + NADH + H+ (R01773, EC 1.1.1.3). Catalysed by homoserine dehydrogenase: hom (BMI_I1285). Alternatively: L-Homoserine + NADP+ <=> L-Aspartate 4-semialdehyde + NADPH + H+ (R01775, EC 1.1.1.3). Catalysed by homoserine dehydrogenase: hom.
4) L-Homoserine => O-Phospho-L-homoserine. ATP + L-Homoserine <=> ADP + O-Phospho-L-homoserine (R01771, EC 2.7.1.39). Catalysed by homoserine kinase type II: thrB (BMI_I478).
5) O-Phospho-L-homoserine => L-Threonine. O-Phospho-L-homoserine + H2O <=> L-Threonine + Orthophosphate (R01466, EC 4.2.3.1). Catalysed by threonine synthase: thrC (BMI_I486).

Ornithine biosynthesis, glutamate => ornithine (module M00028, complete in this genome)
1) L-Glutamate => N-Acetyl-L-glutamate. Acetyl-CoA + L-Glutamate <=> CoA + N-Acetyl-L-glutamate (R00259, EC 2.3.1.1). Catalysed by glutamate N-acetyltransferase / amino-acid N-acetyltransferase: argJ (BMI_I1963).
2) N-Acetyl-L-glutamate => N-Acetyl-L-glutamate 5-phosphate. ATP + N-Acetyl-L-glutamate <=> ADP + N-Acetyl-L-glutamate 5-phosphate (R02649, EC 2.7.2.8). Catalysed by acetylglutamate kinase: argB (BMI_II1019).
3) N-Acetyl-L-glutamate 5-phosphate => N-Acetyl-L-glutamate 5-semialdehyde. N-Acetyl-L-glutamate 5-semialdehyde + Orthophosphate + NADP+ <=> N-Acetyl-L-glutamate 5-phosphate + NADPH + H+ (R03443, EC 1.2.1.38). Catalysed by N-acetyl-gamma-glutamyl-phosphate reductase: argC (BMI_I788).
4) N-Acetyl-L-glutamate 5-semialdehyde => N-Acetylornithine. N-Acetylornithine + 2-Oxoglutarate <=> N-Acetyl-L-glutamate 5-semialdehyde + L-Glutamate (R02283, EC 2.6.1.11). Catalysed by acetylornithine/N-succinyldiaminopimelate aminotransferase: argD.
5) N-Acetylornithine => L-Ornithine. N-Acetylornithine + L-Glutamate <=> L-Ornithine + N-Acetyl-L-glutamate (R02282, EC 2.3.1.35). Catalysed by glutamate N-acetyltransferase / amino-acid N-acetyltransferase: argJ.

Pentose phosphate pathway, non-oxidative phase, fructose-6P => ribose-5P (module M00007, complete in this genome)
1) D-Fructose 6-phosphate + D-Glyceraldehyde 3-phosphate <=> D-Erythrose 4-phosphate + D-Xylulose 5-phosphate (R01067, EC 2.2.1.1). Catalysed by transketolase: tkt (BMI_I1746).
2) D-Erythrose 4-phosphate + D-Fructose 6-phosphate <=> Sedoheptulose 7-phosphate + D-Glyceraldehyde 3-phosphate. Sedoheptulose 7-phosphate + D-Glyceraldehyde 3-phosphate <=> D-Erythrose 4-phosphate + D-Fructose 6-phosphate (R08575, EC 2.2.1.2). Catalysed by transaldolase: BMI_I1821.
3) Sedoheptulose 7-phosphate + D-Glyceraldehyde 3-phosphate <=> D-Ribose 5-phosphate + D-Xylulose 5-phosphate (R01641, EC 2.2.1.1). Catalysed by transketolase: tkt.
4) D-Xylulose 5-phosphate <=> D-Ribulose 5-phosphate. D-Ribulose 5-phosphate <=> D-Xylulose 5-phosphate (R01529, EC 5.1.3.1). Catalysed by ribulose-phosphate 3-epimerase: rpe (BMI_I847).
5) D-Ribulose 5-phosphate <=> D-Ribose 5-phosphate. D-Ribose 5-phosphate <=> D-Ribulose 5-phosphate (R01056, EC 5.3.1.6). Catalysed by ribose 5-phosphate isomerase A: rpiA (BMI_I1012).

Serine biosynthesis, glycerate-3P => serine (module M00020, complete in this genome)
1) 3-Phospho-D-glycerate <=> 3-Phosphonooxypyruvate. 3-Phospho-D-glycerate + NAD+ <=> 3-Phosphonooxypyruvate + NADH + H+ (R01513, EC 1.1.1.95). Catalysed by D-3-phosphoglycerate dehydrogenase / 2-oxoglutarate reductase: serA-1 (BMI_I1706), serA-2 (BMI_II450).
2) 3-Phosphonooxypyruvate <=> O-Phospho-L-serine. O-Phospho-L-serine + 2-Oxoglutarate <=> 3-Phosphonooxypyruvate + L-Glutamate (R04173, EC 2.6.1.52). Catalysed by phosphoserine aminotransferase: serC (BMI_I1707).
3) O-Phospho-L-serine => L-Serine. O-Phospho-L-serine + H2O <=> L-Serine + Orthophosphate (R00582, EC 3.1.3.3). Catalysed by phosphoserine phosphatase: serB (BMI_I1402).

Citrate cycle, first carbon oxidation, oxaloacetate => 2-oxoglutarate (module M00010, complete in this genome)
1) Oxaloacetate + Acetyl-CoA => Citrate. Citrate + CoA <=> Acetyl-CoA + H2O + Oxaloacetate (R00351, EC 2.3.3.1). Catalysed by citrate synthase: gltA (BMI_I1159).
2) Citrate => Isocitrate. Citrate <=> cis-Aconitate + H2O (R01325, EC 4.2.1.3). Catalysed by aconitate hydratase: acnA (BMI_I96). Then: Isocitrate <=> cis-Aconitate + H2O (R01900, EC 4.2.1.3). Catalysed by aconitate hydratase: acnA. Alternatively: Citrate <=> Isocitrate (R01324, EC 4.2.1.3). Catalysed by aconitate hydratase: acnA.
3) Isocitrate => 2-Oxoglutarate. Isocitrate + NADP+ <=> Oxalosuccinate + NADPH + H+ (R01899, EC 1.1.1.42). Catalysed by isocitrate dehydrogenase: BMI_I1210. Then: Oxalosuccinate <=> 2-Oxoglutarate + CO2 (R00268, EC 1.1.1.42). Catalysed by isocitrate dehydrogenase: BMI_I1210. Alternatively: Isocitrate + NADP+ <=> 2-Oxoglutarate + CO2 + NADPH + H+ (R00267, EC 1.1.1.42). Catalysed by isocitrate dehydrogenase: BMI_I1210.

Proline biosynthesis, glutamate => proline (module M00015, complete in this genome)
1) L-Glutamate => L-Glutamyl 5-phosphate. ATP + L-Glutamate <=> ADP + L-Glutamyl 5-phosphate (R00239, EC 2.7.2.11). Catalysed by glutamate 5-kinase: proB (BMI_I1860).
2) L-Glutamyl 5-phosphate => L-Glutamate 5-semialdehyde. L-Glutamate 5-semialdehyde + Orthophosphate + NADP+ <=> L-Glutamyl 5-phosphate + NADPH + H+ (R03313, EC 1.2.1.41). Catalysed by glutamate-5-semialdehyde dehydrogenase: proA (BMI_I1859).
3) L-Glutamate 5-semialdehyde => (S)-1-Pyrroline-5-carboxylate. L-Glutamate 5-semialdehyde <=> (S)-1-Pyrroline-5-carboxylate + H2O (R03314). Non-enzymatic.
4) (S)-1-Pyrroline-5-carboxylate => L-Proline. L-Proline + NADP+ <=> (S)-1-Pyrroline-5-carboxylate + NADPH + H+ (R01251, EC 1.5.1.2). Catalysed by pyrroline-5-carboxylate reductase: proC (BMI_II775).

Arginine biosynthesis, ornithine => arginine (module M00844, complete in this genome)
1) Carbamoyl phosphate + L-Ornithine => L-Citrulline. Carbamoyl phosphate + L-Ornithine <=> Orthophosphate + L-Citrulline (R01398, EC 2.1.3.3). Catalysed by ornithine carbamoyltransferase: argF (BMI_I308).
2) L-Citrulline + L-Aspartate => N-(L-Arginino)succinate. ATP + L-Citrulline + L-Aspartate <=> AMP + Diphosphate + N-(L-Arginino)succinate (R01954, EC 6.3.4.5). Catalysed by argininosuccinate synthase: argG (BMI_I77).
3) N-(L-Arginino)succinate => L-Arginine + Fumarate. N-(L-Arginino)succinate <=> Fumarate + L-Arginine (R01086, EC 4.3.2.1). Catalysed by argininosuccinate lyase: argH (BMI_I2004).

Cysteine biosynthesis, serine => cysteine (module M00021, complete in this genome)
1) L-Serine => O-Acetyl-L-serine. L-Serine + Acetyl-CoA <=> O-Acetyl-L-serine + CoA (R00586, EC 2.3.1.30). Catalysed by serine O-acetyltransferase: cysE (BMI_I1273).
2) O-Acetyl-L-serine + Hydrogen sulfide => L-Cysteine. O-Acetyl-L-serine + Hydrogen sulfide <=> L-Cysteine + Acetate (R00897, EC 2.5.1.47). Catalysed by cysteine synthase: BMI_I1058, cysK (BMI_I1989).

Methionine biosynthesis, aspartate => homoserine => methionine (module M00017, partly present)
1) L-Aspartate => 4-Phospho-L-aspartate. Reaction R00480 (BMI_I1891), as in step 1 of module M00016.
2) 4-Phospho-L-aspartate => L-Aspartate 4-semialdehyde. Reaction R02291 (asd), as in step 2 of module M00016.
3) L-Aspartate 4-semialdehyde => L-Homoserine. Reaction R01773 (hom), as in step 3 of module M00018. Alternatively: Reaction R01775 (hom), as in step 3 of module M00018.
4) L-Homoserine => O-Succinyl-L-homoserine. Succinyl-CoA + L-Homoserine <=> CoA + O-Succinyl-L-homoserine (R01777, EC 2.3.1.46). Catalysed by homoserine O-succinyltransferase/O-acetyltransferase: metA (BMI_II482).
5) O-Succinyl-L-homoserine => L-Cystathionine. Reaction R03260. No gene is listed for this step.
6) From the product of step 3: L-Homoserine => O-Phospho-L-homoserine. Reaction R01771 (thrB), as in step 4 of module M00018.
7) O-Phospho-L-homoserine => L-Cystathionine. Reaction R13363. No gene is listed for this step.
8) L-Cystathionine => L-Homocysteine. L-Cystathionine + H2O <=> L-Homocysteine + Ammonia + Pyruvate (R01286, EC 4.4.1.13). Catalysed by cysteine-S-conjugate beta-lyase: metC (BMI_I737).
9) L-Homocysteine => L-Methionine. 5-Methyltetrahydrofolate + L-Homocysteine <=> Tetrahydrofolate + L-Methionine (R00946, EC 2.1.1.13). Catalysed by 5-methyltetrahydrofolate--homocysteine methyltransferase: metH (BMI_I191).

Phenylalanine biosynthesis, chorismate => phenylpyruvate => phenylalanine (module M00024, partly present)
1) Chorismate <=> Prephenate (R01715, EC 5.4.99.5). Catalysed by chorismate mutase: BMI_I1841.
2) Prephenate => Phenylpyruvate. Prephenate <=> Phenylpyruvate + H2O + CO2 (R01373, EC 4.2.1.51). Catalysed by prephenate dehydratase: pheA (BMI_I40).
3) Phenylpyruvate => L-Phenylalanine. L-Phenylalanine + 2-Oxoglutarate <=> Phenylpyruvate + L-Glutamate (R00694, EC 2.6.1.1, 2.6.1.9). Catalysed by aspartate aminotransferase: aspC (BMI_I1510); histidinol-phosphate aminotransferase: hisC, BMI_I634.

Isoleucine biosynthesis, pyruvate => 2-oxobutanoate (module M00535, partly present)
1) Pyruvate => (R)-2-Methylmalate. Reaction R07399. No gene is listed for this step.
2) (R)-2-Methylmalate => 2-Methylmaleate. (R)-2-Methylmalate <=> 2-Methylmaleate + H2O (R03896, EC 4.2.1.35). Catalysed by 3-isopropylmalate/(R)-2-methylmalate dehydratase large subunit: leuC (BMI_I1928); 3-isopropylmalate/(R)-2-methylmalate dehydratase small subunit: leuD (BMI_II877).
3) 2-Methylmaleate => D-erythro-3-Methylmalate. 2-Methylmaleate + H2O <=> D-erythro-3-Methylmalate (R03898, EC 4.2.1.35). Catalysed by 3-isopropylmalate/(R)-2-methylmalate dehydratase large subunit: leuC; 3-isopropylmalate/(R)-2-methylmalate dehydratase small subunit: leuD.
4) D-erythro-3-Methylmalate => 2-Oxobutanoate. 2-Oxobutanoate + CO2 + NADH + H+ <=> D-erythro-3-Methylmalate + NAD+ (R00994, EC 1.1.1.85). Catalysed by 3-isopropylmalate dehydrogenase: leuB (BMI_II884).

Further reactions
L-Threonine => 2-Oxobutanoate. L-Threonine <=> 2-Oxobutanoate + Ammonia (R00996, EC 4.3.1.19). Catalysed by threonine dehydratase: BMI_I1056.
L-Methionine => S-Adenosyl-L-methionine. Orthophosphate + Diphosphate + S-Adenosyl-L-methionine <=> ATP + L-Methionine + H2O (R00177, EC 2.5.1.6). Catalysed by S-adenosylmethionine synthetase: metK (BMI_I2181).
S-Adenosyl-L-homocysteine => S-Ribosyl-L-homocysteine. S-Adenosyl-L-homocysteine + H2O <=> S-Ribosyl-L-homocysteine + Adenine (R00194, EC 3.2.2.9). Catalysed by adenosylhomocysteine nucleosidase: BMI_II355.
L-Arginine => L-Ornithine + Urea. L-Arginine + H2O <=> L-Ornithine + Urea (R00551, EC 3.5.3.1). Catalysed by arginase: rocF (BMI_II894).
D-Fructose 1,6-bisphosphate <=> D-Glyceraldehyde 3-phosphate. D-Fructose 1,6-bisphosphate <=> Glycerone phosphate + D-Glyceraldehyde 3-phosphate (R01068, EC 4.1.2.13). Catalysed by fructose-bisphosphate aldolase, class II: fbaA (BMI_II865).
Prephenate => 3-(4-Hydroxyphenyl)pyruvate. Prephenate + NAD+ <=> 3-(4-Hydroxyphenyl)pyruvate + CO2 + NADH + H+ (R01728, EC 1.3.1.12). Catalysed by cyclohexadieny/prephenate dehydrogenase: tyrC (BMI_I2011).
3-(4-Hydroxyphenyl)pyruvate => L-Tyrosine. L-Tyrosine + 2-Oxoglutarate <=> 3-(4-Hydroxyphenyl)pyruvate + L-Glutamate (R00734, EC 2.6.1.1, 2.6.1.9). Catalysed by aspartate aminotransferase: aspC; histidinol-phosphate aminotransferase: hisC, BMI_I634.
L-Arogenate => L-Tyrosine. L-Arogenate + NAD+ <=> L-Tyrosine + CO2 + NADH + H+ (R00732, EC 1.3.1.43). Catalysed by cyclohexadieny/prephenate dehydrogenase: tyrC.
L-Arogenate => L-Phenylalanine. L-Arogenate <=> L-Phenylalanine + H2O + CO2 (R00691, EC 4.2.1.51). Catalysed by prephenate dehydratase: pheA.
D-Ribose 5-phosphate => 5-Phospho-alpha-D-ribose 1-diphosphate. ATP + D-Ribose 5-phosphate <=> AMP + 5-Phospho-alpha-D-ribose 1-diphosphate (R01049, EC 2.7.6.1). Catalysed by ribose-phosphate pyrophosphokinase: prsA (BMI_I1547).
Pyruvate => Oxaloacetate. ATP + Pyruvate + HCO3- <=> ADP + Orthophosphate + Oxaloacetate (R00344, EC 6.4.1.1). Catalysed by pyruvate carboxylase: pyc (BMI_I1799).
3-Methyl-2-oxobutanoic acid => alpha-Isopropylmalate. alpha-Isopropylmalate + CoA <=> Acetyl-CoA + 3-Methyl-2-oxobutanoic acid + H2O (R01213, EC 2.3.3.13). Catalysed by 2-isopropylmalate synthase: leuA (BMI_I1580), BMI_I675.
alpha-Isopropylmalate => (2R,3S)-3-Isopropylmalate. (2R,3S)-3-Isopropylmalate <=> alpha-Isopropylmalate (R10170, EC 4.2.1.33). Catalysed by 3-isopropylmalate/(R)-2-methylmalate dehydratase large subunit: leuC; 3-isopropylmalate/(R)-2-methylmalate dehydratase small subunit: leuD.
(2R,3S)-3-Isopropylmalate => 4-Methyl-2-oxopentanoate. (2R,3S)-3-Isopropylmalate + NAD+ <=> 4-Methyl-2-oxopentanoate + CO2 + NADH + H+ (R10052, EC 1.1.1.85). Catalysed by 3-isopropylmalate dehydrogenase: leuB.
L-Aspartate <=> Oxaloacetate. L-Aspartate + 2-Oxoglutarate <=> Oxaloacetate + L-Glutamate (R00355, EC 2.6.1.1). Catalysed by aspartate aminotransferase: aspC.
L-Glutamate => L-Glutamine. ATP + L-Glutamate + Ammonia <=> ADP + Orthophosphate + L-Glutamine (R00253, EC 6.3.1.2). Catalysed by glutamine synthetase: glnA (BMI_I1005), BMI_II725, BMI_II761.
L-Glutamine => L-Glutamate. 2 L-Glutamate + NADP+ <=> L-Glutamine + 2-Oxoglutarate + NADPH + H+ (R00114, EC 1.4.1.13). Catalysed by glutamate synthase (NADPH) large chain: gltB (BMI_II56); glutamate synthase (NADPH) small chain: gltD (BMI_II57).
L-Threonine <=> Glycine. L-Threonine <=> Glycine + Acetaldehyde (R00751, EC 4.1.2.48). Catalysed by threonine aldolase: BMI_II54.
Glycine <=> L-Serine. 5,10-Methylenetetrahydrofolate + Glycine + H2O <=> Tetrahydrofolate + L-Serine (R00945, EC 2.1.2.1). Catalysed by glycine hydroxymethyltransferase: glyA (BMI_I762).
L-Serine => Pyruvate. L-Serine <=> Pyruvate + Ammonia (R00220, EC 4.3.1.17, 4.3.1.19). Catalysed by L-serine dehydratase: sda (BMI_I1186); threonine dehydratase: BMI_I1056.
L-Ornithine => L-Proline. L-Ornithine <=> L-Proline + Ammonia (R00671, EC 4.3.1.12). Catalysed by ornithine cyclodeaminase: arcB (BMI_II893).
(S)-1-Pyrroline-5-carboxylate => L-Proline. L-Proline + NAD+ <=> (S)-1-Pyrroline-5-carboxylate + NADH + H+ (R01248, EC 1.5.1.2). Catalysed by pyrroline-5-carboxylate reductase: proC.
O-Phospho-L-serine => L-Cysteine. O-Phospho-L-serine + Hydrogen sulfide <=> L-Cysteine + Orthophosphate (R07274, EC 2.5.1.47). Catalysed by cysteine synthase: BMI_I1058, cysK.
L-Histidinol => L-Histidine. L-Histidinol + 2 NAD+ + H2O <=> L-Histidine + 2 NADH + 2 H+ (R01158, EC 1.1.1.23). Catalysed by histidinol dehydrogenase: hisD.
L-Leucine <=> 4-Methyl-2-oxopentanoate. L-Leucine + 2-Oxoglutarate <=> 4-Methyl-2-oxopentanoate + L-Glutamate (R01090, EC 2.6.1.42). Catalysed by branched-chain amino acid aminotransferase: BMI_II664.

Modules complete in this genome
Valine/isoleucine biosynthesis, pyruvate => valine / 2-oxobutanoate => isoleucine (M00019)
Serine biosynthesis, glycerate-3P => serine (M00020)
Cysteine biosynthesis, serine => cysteine (M00021)
Shikimate pathway, phosphoenolpyruvate + erythrose-4P => chorismate (M00022)
Tryptophan biosynthesis, chorismate => tryptophan (M00023)
Histidine biosynthesis, PRPP => histidine (M00026)
Ornithine biosynthesis, glutamate => ornithine (M00028)
Citrate cycle, first carbon oxidation, oxaloacetate => 2-oxoglutarate (M00010)
Glycolysis, core module involving three-carbon compounds (M00002)
PRPP biosynthesis, ribose-5P => PRPP (M00005)
Pentose phosphate pathway, non-oxidative phase, fructose-6P => ribose-5P (M00007)
Proline biosynthesis, glutamate => proline (M00015)
Lysine biosynthesis, succinyl-DAP pathway, aspartate => lysine (M00016)
Threonine biosynthesis, aspartate => homoserine => threonine (M00018)
Isoleucine biosynthesis, threonine => 2-oxobutanoate => isoleucine (M00570)
Leucine biosynthesis, 2-oxoisovalerate => 2-oxoisocaproate (M00432)
Arginine biosynthesis, ornithine => arginine (M00844)
